Path2Models BMID000000140812: Tyrosine metabolism
Organism: Tsukamurella paurometabola (strain ATCC 8368 / DSM 20162 / JCM 10117 / NBRC 16120 / NCTC 13040)
19 reactions and 16 genes.
The model assigns no subsystems; reactions are grouped by the KEGG pathway of their KEGG reaction, so a group may be only a fragment of its pathway. Arrows are two-way because the pipeline did not curate directions.

1. Succinate-semialdehyde:NADP+ oxidoreductase, EC 1.2.1.16, 1.2.1.79
   2 H(+) + succinate(2-) + NADPH ⇌ 4-oxobutanoate + H2O + NADP(+)  (intracellular)
   Genes: Tpau_0115 or Tpau_1103 or Tpau_3337 or Tpau_4111 or MetaCyc_GI2W_1322_MONOMER

2. Succinate-semialdehyde:NAD+ oxidoreductase, EC 1.2.1.16, 1.2.1.24
   2 H(+) + NADH(2-) + succinate(2-) ⇌ 4-oxobutanoate + H2O + NAD(+)  (intracellular)
   Genes: Tpau_0115 or Tpau_1103 or Tpau_3337 or Tpau_4111 or MetaCyc_GI2W_1322_MONOMER

3. 3,4-dihydroxyphenylethyleneglycol:NAD+ oxidoreductase, EC 1.1.1.1
   3,4-dihydroxyphenylethyleneglycol + NAD(+) ⇌ H(+) + NADH(2-) + 3,4-dihydroxymandelaldehyde  (intracellular)
   Genes: Tpau_2883 or Tpau_3448

4. 4-[(1R)-2-Amino-1-hydroxyethyl]-1,2-benzenediol:oxygen oxidoreductase(deaminating)(flavin-containing), EC 1.4.3.4
   H(+) + H2O + dioxygen + noradrenaline ⇌ H(+) + NH4(+) + 3,4-dihydroxymandelaldehyde + hydrogen peroxide  (intracellular)
   Genes: Tpau_2259

5. 4-[(1R)-1-Hydroxy-2-(methylamino)ethyl]-1,2-benzenediol:oxygen oxidoreductase(deaminating)(flavin-containing), EC 1.4.3.4
   H2O + R-adrenaline + dioxygen ⇌ 3,4-dihydroxymandelaldehyde + hydrogen peroxide + methylammonium  (intracellular)
   Genes: Tpau_2259

6. 3,4-Dihydroxymandelaldehyde:NAD+ oxidoreductase, EC 1.2.1.3, 1.2.1.5
   H(+) + H(+) + NADH(2-) + 3,4-dihydroxymandelate ⇌ 3,4-dihydroxymandelaldehyde + H2O + NAD(+)  (intracellular)
   Genes: MetaCyc_GI2W_4102_MONOMER

7. 4-Hydroxyphenylethanol:NAD+ oxidoreductase, EC 1.1.1.1, 1.1.1.90
   H(+) + NADH(2-) + (4-hydroxyphenyl)acetaldehyde ⇌ 2-(4-hydroxyphenyl)ethanol + NAD(+)  (intracellular)
   Genes: Tpau_2391

8. 3,4-Dihydroxyphenylacetaldehyde:NAD+ oxidoreductase, EC 1.2.1.29, 1.2.1.3, 1.2.1.5
   2 H(+) + NADH(2-) + (3,4-dihydroxyphenyl)acetate ⇌ 3,4-dihydroxyphenylacetaldehyde + H2O + NAD(+)  (intracellular)
   Genes: MetaCyc_GI2W_4102_MONOMER

9. 4-(2-Aminoethyl)-1,2-benzenediol:oxygen oxidoreductase(deaminating)(flavin-containing), EC 1.4.3.21, 1.4.3.4, 1.4.3.6, 1.4.9.2
   H2O + dopamine + dioxygen ⇌ 3,4-dihydroxyphenylacetaldehyde + NH4(+) + hydrogen peroxide  (intracellular)
   Genes: Tpau_2259

10. L-Normetanephrine:oxygen oxidoreductase (deaminating) (copper-containing), EC 1.4.3.4
   H2O + dioxygen + L-Normetanephrine ⇌ NH4(+) + 3-methoxy-4-hydroxyphenylglycolaldehyde + hydrogen peroxide  (intracellular)
   Genes: Tpau_2259

11. L-Metanephrine:oxygen oxidoreductase (deaminating) (flavin-containing), EC 1.4.3.4
   H(+) + H2O + dioxygen + Metanephrine ⇌ H(+) + 3-methoxy-4-hydroxyphenylglycolaldehyde + hydrogen peroxide + methylammonium  (intracellular)
   Genes: Tpau_2259

12. 3-Methoxy-4-hydroxyphenylglycolaldehyde:NAD+ oxidoreductase, EC 1.2.1.3, 1.2.1.5
   2 H(+) + NADH(2-) + vanillylmandelate ⇌ 3-methoxy-4-hydroxyphenylglycolaldehyde + H2O + NAD(+)  (intracellular)
   Genes: MetaCyc_GI2W_4102_MONOMER

13. 3-Methoxytyramine:oxygen oxidoreductase (deaminating) (copper-containing), EC 1.4.3.4
   H2O + 3-methoxytyramine + dioxygen ⇌ NH4(+) + hydrogen peroxide + (4-hydroxy-3-methoxyphenyl)acetaldehyde  (intracellular)
   Genes: Tpau_2259

14. Tyramine:oxygen oxidoreductase(deaminating)(flavin-containing), EC 1.4.3.21, 1.4.3.22, 1.4.3.4, 1.4.3.6, 1.4.9.2
   H2O + dioxygen + tyramine ⇌ NH4(+) + hydrogen peroxide + (4-hydroxyphenyl)acetaldehyde  (intracellular)
   Genes: Tpau_2259

15. L-Tyrosine:oxygen oxidoreductase (deaminating), EC 1.4.3.2
   H(+) + H2O + dioxygen + L-tyrosine zwitterion ⇌ H(+) + NH4(+) + 3-(4-hydroxyphenyl)pyruvate + hydrogen peroxide  (intracellular)
   Genes: Tpau_2024 or Tpau_4075

16. L-tyrosine:2-oxoglutarate aminotransferase, EC 2.6.1.1, 2.6.1.5, 2.6.1.57, 2.6.1.9
   2-oxoglutarate + L-tyrosine zwitterion ⇌ 3-(4-hydroxyphenyl)pyruvate + L-glutamate  (intracellular)
   Genes: Tpau_2024 or Tpau_4075

17. L-tyrosine:pyruvate aminotransferase, EC 2.6.1.58
   pyruvate + L-tyrosine zwitterion ⇌ 3-(4-hydroxyphenyl)pyruvate + L-alanine zwitterion  (intracellular)
   Genes: Tpau_2024 or Tpau_4075

18. R03943, EC 2.1.1.-
   H(+) + S-adenosyl-L-homocysteine + Hordenine ⇌ S-adenosyl-L-methionine + N-methyltyraminium  (intracellular)
   Genes: Tpau_0835 or Tpau_1888

19. 4-fumarylacetoacetate fumarylhydrolase, EC 3.7.1.2
   H2O + 4-fumarylacetoacetate(2-) ⇌ H(+) + acetoacetate + fumarate(2-)  (intracellular)
   Genes: MetaCyc_GI2W_2730_MONOMER or MetaCyc_GI2W_2845_MONOMER